# Integrated stress response (ISR) signaling pathway - Rhizobium sp. Y9
KEGG pathway rhiy04156
Organism: Rhizobium sp. Y9 (Prokaryotes > Bacteria > Alphaproteobacteria > Rhizobium)
Projected from a reference pathway through KEGG orthologs, so not all of it need apply to this organism.
Only part of this genome's gene assignments is listed here.
Class: Cellular Processes > Cell growth and death

[Genes]
* BLX90_12210: molecular chaperone DnaK [K04043]
* BLX90_01695: chaperonin GroL [K04077; EC 5.6.1.7]
* BLX90_23520: chaperonin GroL [K04077; EC 5.6.1.7]
* BLX90_24365: chaperonin GroL [K04077; EC 5.6.1.7]
* BLX90_16255: gamma-glutamylcyclotransferase [K07232; EC 4.3.2.7]
* BLX90_23780: gamma-glutamylcyclotransferase [K07232; EC 4.3.2.7]
